376_genome (pavan-kumar-s/community_modelling): pyruvate fermentation to (S)-acetoin
Organism: an organism or community that the file does not name
7 reactions and 1 gene.

1. pyruvate:pyruvate acetaldehydetransferase (decarboxylating), EC 2.2.1.6, 4.1.3.18
   2 Pyruvate + H+ => CO2 + ALCTT  (cytosol)
   Genes: NODE_1_1894922_1896619

2. 2-Acetolactate pyruvate-lyase (carboxylating), EC 2.2.1.6, 4.1.3.18
   ALCTT + TPP <=> Pyruvate + 2-Hydroxyethyl-ThPP  (cytosol)
   Genes: NODE_1_1894922_1896619

3. pyruvate:thiamin diphosphate acetaldehydetransferase (decarboxylating), EC 2.2.1.6, 4.1.3.18
   Pyruvate + H+ + TPP => CO2 + 2-Hydroxyethyl-ThPP  (cytosol)
   Genes: NODE_1_1894922_1896619

4. (S)-2-Aceto-2-hydroxybutanoate pyruvate-lyase (carboxylating), EC 2.2.1.6, 4.1.3.18
   2-Hydroxyethyl-ThPP + 2-Oxobutyrate <=> TPP + 2-Aceto-2-hydroxybutanoate  (cytosol)
   Genes: NODE_1_1894922_1896619

5. (S)-2-Acetolactate pyruvate-lyase (carboxylating), EC 2.2.1.6, 4.1.3.18
   TPP + (2S)-2-hydroxy-2-methyl-3-oxobutanoate <=> Pyruvate + 2-Hydroxyethyl-ThPP  (cytosol)
   Genes: NODE_1_1894922_1896619

6. pyruvate:2-oxobutanoate acetaldehydetransferase (decarboxylating), EC 2.2.1.6, 4.1.3.18
   Pyruvate + H+ + 2-Oxobutyrate => CO2 + 2-Aceto-2-hydroxybutanoate  (cytosol)
   Genes: NODE_1_1894922_1896619

7. pyruvate:pyruvate acetaldehydetransferase (decarboxylating), EC 2.2.1.6, 4.1.3.18
   2 Pyruvate + H+ => CO2 + (2S)-2-hydroxy-2-methyl-3-oxobutanoate  (cytosol)
   Genes: NODE_1_1894922_1896619